One subsystem of AGORA2 Streptococcus pneumoniae GA05245, a genome-scale metabolic model of Streptococcus pneumoniae GA05245, version 2.01: 18 reactions and 18 genes.

1. 2-dehydro-3-deoxy-D-gluconate-6-phosphate, EC 4.1.2.14
   2-Dehydro-3-deoxy-D-gluconate 6-phosphate <-> Glyceraldehyde 3-phosphate + Pyruvate  (cytosol)
   Genes: 760748.3.302_1.peg
   MetaNetX MNXR55318

2. 2-Deoxy-D-ribose-5-phosphate acetaldehyde-lyase, EC 4.1.2.4
   2-deoxy-D-ribose 5-phosphate(2-) <-> Acetaldehyde + Glyceraldehyde 3-phosphate  (cytosol)
   Genes: CN83_RS0104010
   MetaNetX MNXR50871

3. Transketolase, EC 2.2.1.1
   alpha-D-Ribose 5-phosphate + D-xylulose 5-phosphate(2-) <-> Glyceraldehyde 3-phosphate + Sedoheptulose 7-phosphate  (cytosol)
   Genes: 760748.3.1570_42.peg or 760748.3.2004_42.peg or 760748.3.2106_43.peg or 760748.3.2107_44.peg
   MetaNetX MNXR104868

4. Transketolase, EC 2.2.1.1
   D-Erythrose 4-phosphate + D-xylulose 5-phosphate(2-) <-> D-Fructose 6-phosphate + Glyceraldehyde 3-phosphate  (cytosol)
   Genes: 760748.3.1570_42.peg or 760748.3.2004_42.peg or 760748.3.2106_43.peg or 760748.3.2107_44.peg
   KEGG R01830; MetaNetX MNXR104869

5. ATPSedoheptulose 7-phosphate 1-phosphotransferase, EC 2.7.1.11
   ATP + Sedoheptulose 7-phosphate -> ADP + H+ + Sedoheptulose 1,7-bisphosphate  (cytosol)
   Genes: CN83_RS0104335
   MetaNetX MNXR4174

6. Sedoheptulose 1,7-bisphosphate D-glyceraldehyde-3-phosphate-lyase, EC 4.1.2.13
   Sedoheptulose 1,7-bisphosphate <-> Dihydroxyacetone phosphate + D-Erythrose 4-phosphate  (cytosol)
   Genes: CN83_RS0102920
   MetaNetX MNXR2186

7. beta-D-Glucose-6-phosphateNADP+ 1-oxoreductase, EC 1.1.1.49
   beta-D-glucose 6-phosphate + NADP+ <-> 6-phospho-D-glucono-1,5-lactone + H+ + NADPH  (cytosol)
   Genes: 760748.3.1226_46.peg
   MetaNetX MNXR2456

8. 6-Phosphogluconolactonase, EC 3.1.1.31
   6-phospho-D-glucono-1,5-lactone + H2O -> 6-Phospho-D-gluconate + H+  (cytosol)
   Genes: 760748.3.1456_32.peg
   Rhea 12559; KEGG R02035; MetaNetX MNXR102539

9. Phosphogluconate Dehydrogenase, EC 1.1.1.351, 1.1.1.44
   6-Phospho-D-gluconate + NADP+ -> CO2 + NADPH + D-ribulose 5-phosphate(2-)  (cytosol)
   Genes: 760748.3.359_18.peg
   Rhea 10119; KEGG R01528; MetaNetX MNXR100389

10. Ribulose 5-Phosphate 3-Epimerase, EC 5.1.3.1
   D-ribulose 5-phosphate(2-) <-> D-xylulose 5-phosphate(2-)  (cytosol)
   Genes: CN83_RS0109915 or CN83_RS0107895
   KEGG R01529; MetaNetX MNXR104083

11. Ribose-5-Phosphate Isomerase, EC 5.3.1.6
   alpha-D-Ribose 5-phosphate <-> D-ribulose 5-phosphate(2-)  (cytosol)
   Genes: 760748.3.787_39.peg
   MetaNetX MNXR104084

12. glucose 6-phosphate dehydrogenase
   D-Glucose 6-phosphate + NADP+ -> 6-phospho-D-glucono-1,5-lactone + H+ + NADPH  (cytosol)
   Genes: 760748.3.1226_46.peg

13. Phosphopentomutase, EC 5.4.2.-, 5.4.2.2, 5.4.2.7
   alpha-D-Ribose 1-phosphate <-> alpha-D-Ribose 5-phosphate  (cytosol)
   Genes: CN83_RS0103945
   MetaNetX MNXR103115

14. Phosphoribosylpyrophosphate Synthetase, EC 2.7.6.1
   ATP + alpha-D-Ribose 5-phosphate <-> AMP + H+ + 5-Phospho-alpha-D-ribose 1-diphosphate  (cytosol)
   Genes: CN83_RS0100155 or CN83_RS0105195
   MetaNetX MNXR103215

15. L-ribulokinase (L-ribulose), EC 2.7.1.16
   ATP + L-Ribulose -> ADP + H+ + L-Ribulose 5-phosphate  (cytosol)
   MetaNetX MNXR5448

16. Xylitol Dehydrogenase (D-Xyulose-Forming), EC 1.1.1.9
   NAD+ + xylitol <-> H+ + NADH + D-xylulose  (cytosol)
   Genes: CN83_RS0106340
   MetaNetX MNXR84426

17. Xylulokinase, EC 2.7.1.17
   ATP + D-xylulose -> ADP + H+ + D-xylulose 5-phosphate(2-)  (cytosol)
   KEGG R01639; MetaNetX MNXR105255

18. 2-Deoxy-D-Ribose 1-Phosphate 1, 5-Phosphomutase Ec:5.4.2.7
   2-Deoxy-D-ribose 1-phosphate <-> 2-deoxy-D-ribose 5-phosphate(2-)  (cytosol)
   Genes: CN83_RS0103945
   MetaNetX MNXR4396

Genes: CN83_RS0104010, 760748.3.302_1.peg, CN83_RS0102920, 760748.3.1226_46.peg, 760748.3.359_18.peg, CN83_RS0104335, 760748.3.1456_32.peg, CN83_RS0103945, CN83_RS0100155, CN83_RS0105195, CN83_RS0109915, CN83_RS0107895, 760748.3.787_39.peg, 760748.3.1570_42.peg, 760748.3.2004_42.peg, 760748.3.2106_43.peg, 760748.3.2107_44.peg, CN83_RS0106340

Subsystem: Pentose phosphate pathway